A KEGG organism pathway
Organism: Caproicibacterium amylolyticum (Prokaryotes > Bacteria > Clostridia > Caproicibacterium)
The steps and any description are KEGG's general ones. This genome's genes are matched to them by orthology.

Reactions:
  Nitrogen => Ammonia. 16 ATP + Nitrogen + 8 Reduced ferredoxin + 8 H+ + 16 H2O <=> 16 Orthophosphate + 16 ADP + 8 Oxidized ferredoxin + 2 Ammonia + Hydrogen (R05185, EC 1.18.6.1). Catalysed by nitrogenase molybdenum-iron protein alpha chain: H6X83_09880; nitrogenase iron protein NifH: nifH (H6X83_09895); nitrogenase molybdenum-iron protein beta chain: H6X83_09875.

The pathway described above: Nitrogen cycle - Caproicibacterium amylolyticum
KEGG pathway caml01310
Class: Pathway map

Modules complete in this genome:
  Nitrogen fixation, nitrogen => ammonia (M00175)
